One subsystem of AGORA2 Clostridium botulinum E1 str BoNT E Beluga, a genome-scale metabolic model of Clostridium botulinum E1 str BoNT E Beluga, version 2.01: 24 reactions and 17 genes.

- 2 ATP + L-glutamine + H2O + Bicarbonate => 2 ADP + Carbamoyl phosphate + L-glutamate + 2 H+ + phosphate in the cytosol. Carbamoyl-Phosphate Synthase (Glutamine-Hydrolysing) (EC 6.3.5.5), encoded by 536233.3.3592_1.peg or 536233.3.3593_4.peg. Rhea 18636; KEGG R00575; MetaNetX MNXR96485.
- L-aspartate + Carbamoyl phosphate => N-Carbamoyl-L-aspartate + H+ + phosphate in the cytosol. aspartate carbamoyltransferase (EC 2.1.3.2), encoded by 536233.3.1085_5.peg. Rhea 20016; KEGG R01397; MetaNetX MNXR96080.
- (S)-dihydroorotate + H2O <=> N-Carbamoyl-L-aspartate + H+ in the cytosol. Dihydroorotase (EC 3.5.2.3), encoded by 536233.3.1087_6.peg. Rhea 24299; KEGG R01993; MetaNetX MNXR97428.
- ATP + L-glutamine + H2O + UTP => ADP + CTP + L-glutamate + 2 H+ + phosphate in the cytosol. CTP Synthase (Glutamine) (EC 6.3.4.2), encoded by 536233.3.3215_19.peg. Rhea 26429; KEGG R00573; MetaNetX MNXR96945.
- (S)-dihydroorotate + Ubiquinone-8 => Orotate + Ubiquinol-8 in the cytosol. dihydoorotic acid dehydrogenase (quinone8) (EC 1.3.5.2), encoded by 536233.3.3104.peg. MetaNetX MNXR68704.
- Orotate + 5-Phospho-alpha-D-ribose 1-diphosphate => Orotidine 5-phosphate + Diphosphate in the cytosol. Orotidine-5-phosphate pyrophosphate phosphoribosyltransferase (EC 2.4.2.10), encoded by 536233.3.1091_13.peg. MetaNetX MNXR69599.
- H+ + Orotidine 5-phosphate => CO2 + UMP in the cytosol. Orotidine-5-Phosphate Decarboxylase (EC 4.1.1.23), encoded by 536233.3.1088_14.peg. Rhea 11599; KEGG R00965; MetaNetX MNXR102190.
- (S)-dihydroorotate + Menaquinone 8 => Menaquinol 8 + Orotate in the cytosol. dihydroorotic acid (menaquinone-8) (EC 1.3.5.2), encoded by 536233.3.3104.peg. MetaNetX MNXR26702.
- GTP + Thymidine => dTMP + GDP + H+ in the cytosol. thymidine kinase GTPThymidine (EC 2.7.1.21), no gene assigned.
- ATP + Uridine => ADP + H+ + UMP in the cytosol. Uridine Kinase (ATP:Uridine) (EC 2.7.1.213, 2.7.1.48), encoded by ((g.2143.peg.1547)) or ((g.2143.peg.3691)). KEGG R00964; MetaNetX MNXR105162.
- Cytidine + dCTP => CMP + dCDP + H+ in the cytosol. cytidine kinase (dCTP:Cytidine) (EC 2.7.1.48), encoded by g.2143.peg.1547. MetaNetX MNXR73903.
- Cytidine + dUTP => CMP + dUDP + H+ in the cytosol. cytidine kinase (dUTP:Cytidine) (EC 2.7.1.48), encoded by g.2143.peg.1547. MetaNetX MNXR73904.
- Cytidine + dATP => CMP + dADP + H+ in the cytosol. cytidine kinase (dATP:Cytidine) (EC 2.7.1.48), encoded by g.2143.peg.1547. MetaNetX MNXR59265.
- Cytidine + dGTP => CMP + dGDP + H+ in the cytosol. cytidine kinase (dGTP:Cytidine) (EC 2.7.1.48), encoded by g.2143.peg.1547. MetaNetX MNXR73843.
- Cytidine + dTTP => CMP + dTDP + H+ in the cytosol. cytidine kinase (dTTP:Cytidine) (EC 2.7.1.48), encoded by g.2143.peg.1547. MetaNetX MNXR73844.
- GTP + Uridine => GDP + H+ + UMP in the cytosol. uridine kinase (GTP:Uridine) (EC 2.7.1.48), encoded by ((g.2143.peg.1547)) or ((g.2143.peg.3691)). KEGG R00968; MetaNetX MNXR105163.
- ITP(3-) + Uridine => H+ + IDP(3-) + UMP in the cytosol. uridine kinase (ITP:Uridine) (EC 2.7.1.48), encoded by ((g.2143.peg.1547)) or ((g.2143.peg.3691)). KEGG R00970; MetaNetX MNXR105164.
- Uridine + UTP => H+ + UDP + UMP in the cytosol. uridine kinase (UTP:Uridine) (EC 2.7.1.48), encoded by g.2143.peg.1547. MetaNetX MNXR73712.
- dCTP + Uridine => dCDP + H+ + UMP in the cytosol. uridine kinase (dCTP:Uridine) (EC 2.7.1.48), encoded by g.2143.peg.1547. MetaNetX MNXR73895.
- dUTP + Uridine => dUDP + H+ + UMP in the cytosol. uridine kinase (dUTP:Uridine) (EC 2.7.1.48), encoded by g.2143.peg.1547. MetaNetX MNXR73896.
- dATP + Uridine => dADP + H+ + UMP in the cytosol. uridine kinase (dATP:Uridine) (EC 2.7.1.48), encoded by g.2143.peg.1547. MetaNetX MNXR59266.
- dGTP + Uridine => dGDP + H+ + UMP in the cytosol. uridine kinase (dGTP:Uridine) (EC 2.7.1.48), encoded by g.2143.peg.1547. MetaNetX MNXR73814.
- dTTP + Uridine => dTDP + H+ + UMP in the cytosol. uridine kinase (dTTP:Uridine) (EC 2.7.1.48), encoded by g.2143.peg.1547. MetaNetX MNXR73845.
- alpha-D-Ribose 5-phosphate + uracil <=> H2O + Pseudouridine 5-phosphate in the cytosol. yUMP synthetase (EC 4.2.1.70), encoded by ((g.2143.peg.2309) and (g.2143.peg.1010)) or ((g.2143.peg.912 or g.2143.peg.2898) and (g.2143.peg.3638) and (g.2143.peg.456) and (g.2143.peg.1596)). MetaNetX MNXR70083.

Genes: 536233.3.1085_5.peg, 536233.3.3592_1.peg, 536233.3.3593_4.peg, 536233.3.3215_19.peg, 536233.3.3104.peg, 536233.3.1087_6.peg, 536233.3.1088_14.peg, 536233.3.1091_13.peg, g.2143.peg.1547, g.2143.peg.3691, g.2143.peg.2309, g.2143.peg.1010, g.2143.peg.912, g.2143.peg.2898, g.2143.peg.3638, g.2143.peg.456, g.2143.peg.1596

Subsystem: Pyrimidine synthesis